One subsystem of GCA_900475675.1 (dienerlab/2026_strain_course), a genome-scale metabolic model of an organism or community that the file does not name: 8 reactions and 6 genes.

reaction | equation | compartment | EC | gene rule | PMID
ATP:L-aspartate 4-phosphotransferase | ATP + L-Aspartate <-> ADP + 4-Phospho-L-aspartate | cytosol | 2.7.2.4 | LS483403_1_278 | -
L-Aspartate-4-semialdehyde:NADP+ oxidoreductase (phosphorylating) | Phosphate + NADP + L-Aspartate4-semialdehyde <-> H+ + NADPH + 4-Phospho-L-aspartate | cytosol | 1.2.1.11 | LS483403_1_828 | -
L-Aspartate-4-semialdehyde hydro-lyase (adding pyruvate and cyclizing) | Pyruvate + L-Aspartate4-semialdehyde -> H2O + H+ + (2S,4S)-4-Hydroxy-2,3,4,5-tetrahydrodipicolinate | cytosol | 4.3.3.7 | LS483403_1_827 | -
2,3,4,5-Tetrahydrodipicolinate:NAD+ oxidoreductase | H+ + NADH + (2S,4S)-4-Hydroxy-2,3,4,5-tetrahydrodipicolinate -> H2O + NAD + tetrahydrodipicolinate | cytosol | 1.17.1.8 | LS483403_1_998 | -
2,3,4,5-Tetrahydrodipicolinate:NADP+ oxidoreductase | H+ + NADPH + (2S,4S)-4-Hydroxy-2,3,4,5-tetrahydrodipicolinate -> H2O + NADP + tetrahydrodipicolinate | cytosol | 1.17.1.8 | LS483403_1_998 | -
LL-2,6-Diaminoheptanedioate 2-epimerase | LL-2,6-Diaminopimelate <-> meso-2,6-Diaminopimelate | cytosol | 5.1.1.7 | - | -
meso-2,6-diaminoheptanedioate carboxy-lyase (L-lysine-forming) | H+ + meso-2,6-Diaminopimelate -> CO2 + L-Lysine | cytosol | 4.1.1.20 | - | -
N-Succinyl-L-2,6-diaminoheptanedioate:2-oxoglutarate amino-transferase | 2-Oxoglutarate + N-Succinyl-L-2,6-diaminopimelate <-> L-Glutamate + N-Succinyl-L-2-amino-6-oxopimelate | cytosol | 2.6.1.17 | LS483403_1_1315 or LS483403_1_529 | -

Genes: LS483403_1_278, LS483403_1_828, LS483403_1_827, LS483403_1_998, LS483403_1_1315, LS483403_1_529

Subsystem: L-lysine biosynthesis I